2702.503 (emmamglass/bacterialvaginosis_interactions): Methane metabolism
Organism: Gardnerella vaginalis
3 reactions and 3 genes.
The model file names no subsystems; reactions are grouped by the subsystem or pathway that their identifiers have in BiGG, VMH, KEGG or MetaCyc, so a group may be only a fragment of its pathway.
The model names genes by KEGG entries, such as emt:CPZ25_004365. These are probably homologs, not this organism's own genes.

1. 5,10-methylenetetrahydromethanopterin:glycine hydroxymethyltransferase (rxn15964_c), EC 2.1.2.-, 2.1.2.1
   H4MPT + L-Serine <=> 5,10-Methylenetetrahydromethanopterin + H2O + Glycine  (cytosol)
   Genes: emt:CPZ25_004365

2. Fructose-Bisphosphate Aldolase, Putative (rxn31335_c), EC 4.1.2.13
   Glyceraldehyde3-phosphate + Glycerone-phosphate <=> D-fructose-1,6-bisphosphate  (cytosol)
   Genes: gva:HMPREF0424_0114

3. carbon-monoxide,water:ferredoxin oxidoreductase (rxn33380_c), EC 1.2.7.4
   CO2 + 3 H+ + Reducedferredoxin <=> CO + H2O + Oxidizedferredoxin  (cytosol)
   Genes: cthm:CFE_0172

Genes: emt:CPZ25_004365, gva:HMPREF0424_0114, cthm:CFE_0172